# Biosynthesis of secondary metabolites - Enterobacter quasiroggenkampii (part 3 of 3)
KEGG pathway equ01110
Organism: Enterobacter quasiroggenkampii (Prokaryotes > Bacteria > Enterobacteria > Enterobacter)
Genes are placed on KEGG's reference pathway by orthology. The organism may not use every step.

## Further reactions
* Phosphatidylcholine <=> (9Z,12Z,15Z)-Octadecatrienoic acid. Phosphatidylcholine + H2O <=> 2-Acyl-sn-glycero-3-phosphocholine + (9Z,12Z,15Z)-Octadecatrienoic acid (R07860, EC 3.1.1.32). Catalysed by phospholipase A1/A2: pldA.
* ADP <=> ATP. ATP + NDP <=> ADP + Nucleoside triphosphate (R00331, EC 2.7.4.6). Catalysed by nucleoside-diphosphate kinase: ndk (OM418_16375).
* L-Glutamate 5-semialdehyde <=> L-Glutamyl 5-phosphate. L-Glutamate 5-semialdehyde + Orthophosphate + NADP+ <=> L-Glutamyl 5-phosphate + NADPH + H+ (R03313, EC 1.2.1.41). Catalysed by glutamate-5-semialdehyde dehydrogenase: proA (OM418_04320).
* N-Acetyl-L-glutamate 5-semialdehyde <=> N-Acetyl-L-glutamate 5-phosphate. N-Acetyl-L-glutamate 5-semialdehyde + Orthophosphate + NADP+ <=> N-Acetyl-L-glutamate 5-phosphate + NADPH + H+ (R03443, EC 1.2.1.38). Catalysed by N-acetyl-gamma-glutamyl-phosphate reductase: argC (OM418_21645).
* L-Ornithine <=> Putrescine. L-Ornithine <=> Putrescine + CO2 (R00670, EC 4.1.1.17). Catalysed by ornithine decarboxylase: speF (OM418_06060), OM418_18545.
* N-Methylputrescine <=> 1-Methylpyrrolinium. N-Methylputrescine + Oxygen + H+ <=> 1-Methylpyrrolinium + Hydrogen peroxide + Ammonia (R04027, EC 1.4.3.21). Catalysed by primary-amine oxidase: tynA.
* S-Adenosylmethioninamine + Putrescine <=> Spermidine. S-Adenosylmethioninamine + Putrescine <=> 5'-Methylthioadenosine + Spermidine (R01920, EC 2.5.1.16). Catalysed by spermidine synthase: speE (OM418_03755).
* sn-Glycerol 3-phosphate <=> Glycerone phosphate. sn-Glycerol 3-phosphate + NAD+ <=> Glycerone phosphate + NADH + H+ (R00842, EC 1.1.1.94). Catalysed by glycerol-3-phosphate dehydrogenase (NAD(P)+): gpsA (OM418_00600).
* sn-Glycerol 3-phosphate <=> Glycerone phosphate. sn-Glycerol 3-phosphate + NADP+ <=> Glycerone phosphate + NADPH + H+ (R00844, EC 1.1.1.94). Catalysed by glycerol-3-phosphate dehydrogenase (NAD(P)+): gpsA.
* sn-Glycerol 3-phosphate <=> Glycerone phosphate. sn-Glycerol 3-phosphate + FAD <=> Glycerone phosphate + FADH2 (R00848, EC 1.1.5.3). Catalysed by glycerol-3-phosphate dehydrogenase: glpA (OM418_15200), glpD (OM418_20790); glycerol-3-phosphate dehydrogenase subunit B: glpB (OM418_15205); glycerol-3-phosphate dehydrogenase subunit C: glpC (OM418_15210).
* sn-Glycerol 3-phosphate <=> 1-Acyl-sn-glycerol 3-phosphate. sn-Glycerol 3-phosphate + Acyl-CoA <=> 1-Acyl-sn-glycerol 3-phosphate + CoA (R00851, EC 2.3.1.15). Catalysed by glycerol-3-phosphate O-acyltransferase: plsB (OM418_01445).
* sn-Glycerol 3-phosphate <=> 1-Acyl-sn-glycerol 3-phosphate. Acyl phosphate + sn-Glycerol 3-phosphate <=> 1-Acyl-sn-glycerol 3-phosphate + Orthophosphate (R12241, EC 2.3.1.275). Catalysed by acyl phosphate:glycerol-3-phosphate acyltransferase: plsY (OM418_18915).
* D-Ribulose 5-phosphate <=> D-Xylulose 5-phosphate (R01529, EC 5.1.3.1). Catalysed by ribulose-phosphate 3-epimerase: rpe (OM418_20620).
* 2-Polyprenyl-6-methoxyphenol <=> 2-Polyprenyl-6-methoxy-1,4-benzoquinone. 2-Polyprenyl-6-methoxyphenol + Oxygen <=> 2-Polyprenyl-6-methoxy-1,4-benzoquinone + H2O (R08773, EC 1.14.13.-). Catalysed by 2-octaprenyl-6-methoxyphenol hydroxylase: ubiH.
* 2-Polyprenyl-6-methoxy-1,4-benzoquinone <=> 2-Polyprenyl-3-methyl-6-methoxy-1,4-benzoquinone. 2-Polyprenyl-6-methoxy-1,4-benzoquinone + S-Adenosyl-L-methionine <=> 2-Polyprenyl-3-methyl-6-methoxy-1,4-benzoquinone + S-Adenosyl-L-homocysteine (R08774). Catalysed by demethylmenaquinone methyltransferase / 2-methoxy-6-polyprenyl-1,4-benzoquinol methylase: ubiE.
* 2-Polyprenyl-3-methyl-6-methoxy-1,4-benzoquinone <=> 2-Polyprenyl-3-methyl-5-hydroxy-6-methoxy-1,4-benzoquinone. 2-Polyprenyl-3-methyl-6-methoxy-1,4-benzoquinone + Reduced acceptor + Oxygen <=> 2-Polyprenyl-3-methyl-5-hydroxy-6-methoxy-1,4-benzoquinone + Acceptor + H2O (R08775, EC 1.14.13.-). Catalysed by 3-demethoxyubiquinol 3-hydroxylase: ubiF.
* D-Fructose 6-phosphate <=> D-Fructose 1,6-bisphosphate. ATP + D-Fructose 6-phosphate <=> ADP + D-Fructose 1,6-bisphosphate (R00756, EC 2.7.1.11). Catalysed by 6-phosphofructokinase 1: pfkA (OM418_21800); 6-phosphofructokinase 2: pfkB (OM418_08815).
* D-Fructose 1,6-bisphosphate <=> Glycerone phosphate + D-Glyceraldehyde 3-phosphate (R01068, EC 4.1.2.13). Catalysed by fructose-bisphosphate aldolase, class II: OM418_01655, fbaA (OM418_18305); fructose-bisphosphate aldolase, class I: fbaB (OM418_14490).
* D-Glyceraldehyde 3-phosphate <=> Glycerone phosphate (R01015, EC 5.3.1.1). Catalysed by triosephosphate isomerase (TIM): tpiA (OM418_21780).
* D-Glyceraldehyde 3-phosphate <=> 3-Phospho-D-glyceroyl phosphate. D-Glyceraldehyde 3-phosphate + Orthophosphate + NAD+ <=> 3-Phospho-D-glyceroyl phosphate + NADH + H+ (R01061, EC 1.2.1.12). Catalysed by glyceraldehyde 3-phosphate dehydrogenase (phosphorylating): gapA (OM418_08590), gap (OM418_10545), gap (OM418_12985).
* D-Glyceraldehyde 3-phosphate + D-Fructose 6-phosphate <=> D-Erythrose 4-phosphate + D-Xylulose 5-phosphate. D-Fructose 6-phosphate + D-Glyceraldehyde 3-phosphate <=> D-Erythrose 4-phosphate + D-Xylulose 5-phosphate (R01067, EC 2.2.1.1). Catalysed by transketolase: OM418_15385, OM418_15390, tkt (OM418_16025), tkt (OM418_18320).
* D-Glyceraldehyde 3-phosphate + Sedoheptulose 7-phosphate <=> D-Xylulose 5-phosphate + D-Ribose 5-phosphate. Sedoheptulose 7-phosphate + D-Glyceraldehyde 3-phosphate <=> D-Ribose 5-phosphate + D-Xylulose 5-phosphate (R01641, EC 2.2.1.1). Catalysed by transketolase: OM418_15385, OM418_15390, tkt.
* D-Ribose 5-phosphate <=> 5-Phospho-alpha-D-ribose 1-diphosphate. ATP + D-Ribose 5-phosphate <=> AMP + 5-Phospho-alpha-D-ribose 1-diphosphate (R01049, EC 2.7.6.1). Catalysed by ribose-phosphate pyrophosphokinase: prs (OM418_12730).
* D-Ribose 5-phosphate <=> D-Ribulose 5-phosphate (R01056, EC 5.3.1.6). Catalysed by ribose 5-phosphate isomerase A: rpiA (OM418_18280).
* D-Glyceraldehyde 3-phosphate + Sedoheptulose 7-phosphate <=> D-Erythrose 4-phosphate + D-Fructose 6-phosphate. Sedoheptulose 7-phosphate + D-Glyceraldehyde 3-phosphate <=> D-Erythrose 4-phosphate + D-Fructose 6-phosphate (R08575, EC 2.2.1.2). Catalysed by transaldolase: tal (OM418_03270), tal (OM418_16020).
* D-Fructose 6-phosphate <=> D-Fructose 1,6-bisphosphate. D-Fructose 1,6-bisphosphate + H2O <=> D-Fructose 6-phosphate + Orthophosphate (R00762, EC 3.1.3.11). Catalysed by fructose-1,6-bisphosphatase II: glpX (OM418_21760); fructose-1,6-bisphosphatase I: fbp (OM418_02325).
* L-2-Aminoadipate <=> 2-Oxoadipate. L-2-Aminoadipate + 2-Oxoglutarate <=> 2-Oxoadipate + L-Glutamate (R01939, EC 2.6.1.39). Catalysed by 2-aminoadipate transaminase: OM418_16975.
* 2-Oxoadipate <=> Glutaryl-CoA. 2-Oxoadipate + CoA + NAD+ <=> Glutaryl-CoA + CO2 + NADH + H+ (R01933, EC 1.2.1.-). Catalysed by dihydrolipoyl dehydrogenase: lpdA; 2-oxoglutarate dehydrogenase E2 component (dihydrolipoamide succinyltransferase): odhB.
* Indole <=> L-Tryptophan. L-Serine + Indole <=> L-Tryptophan + H2O (R00674, EC 4.2.1.20). Catalysed by tryptophan synthase alpha chain: trpA; tryptophan synthase beta chain: trpB.
* S-Adenosyl-L-methionine <=> S-Adenosylmethioninamine. S-Adenosyl-L-methionine + H+ <=> S-Adenosylmethioninamine + CO2 (R00178, EC 4.1.1.50). Catalysed by S-adenosylmethionine decarboxylase: speD (OM418_03750).
* Shikimate <=> 3-Dehydroshikimate. Shikimate + PQQ <=> 3-Dehydroshikimate + PQQH2 (R02415, EC 1.1.5.8). Catalysed by quinate dehydrogenase (quinone): OM418_10640.
* L-Arginine <=> L-Citrulline. L-Arginine + H2O <=> L-Citrulline + Ammonia (R00552, EC 3.5.3.6). Catalysed by arginine deiminase: arcA (OM418_02485).
* L-Arginine <=> Agmatine. L-Arginine <=> Agmatine + CO2 (R00566, EC 4.1.1.19). Catalysed by arginine decarboxylase: speA (OM418_18370).
* Agmatine <=> Putrescine. Agmatine + H2O <=> Putrescine + Urea (R01157, EC 3.5.3.11). Catalysed by agmatinase: speB (OM418_18335).
* Prephenate <=> 3-(4-Hydroxyphenyl)pyruvate. Prephenate + NAD+ <=> 3-(4-Hydroxyphenyl)pyruvate + CO2 + NADH + H+ (R01728, EC 1.3.1.12). Catalysed by chorismate mutase / prephenate dehydrogenase: tyrA.
* Isocitrate <=> Oxalosuccinate. Isocitrate + NADP+ <=> Oxalosuccinate + NADPH + H+ (R01899, EC 1.1.1.42). Catalysed by isocitrate dehydrogenase: icd (OM418_08475).
* Oxalosuccinate <=> 2-Oxoglutarate. Oxalosuccinate <=> 2-Oxoglutarate + CO2 (R00268, EC 1.1.1.42). Catalysed by isocitrate dehydrogenase: icd.
* (S)-Malate <=> Oxaloacetate. (S)-Malate + Quinone <=> Oxaloacetate + Hydroquinone (R00361, EC 1.1.5.4). Catalysed by malate dehydrogenase (quinone): mqo (OM418_15110).
* (S)-Malate <=> Fumarate. (S)-Malate <=> Fumarate + H2O (R01082, EC 4.2.1.2). Catalysed by fumarate hydratase D: fumD (OM418_09205); fumarate hydratase, class I: fumA (OM418_09510), fumA (OM418_13945); fumarate hydratase, class II: fumC (OM418_09515).
* D-Glucose 1-phosphate <=> alpha-D-Glucose 6-phosphate (R00959, EC 5.4.2.2). Catalysed by phosphoglucomutase: pgm (OM418_06050).
* alpha-D-Glucose 6-phosphate <=> beta-D-Glucose 6-phosphate (R02739, EC 5.1.3.15, 5.3.1.9). Catalysed by glucose-6-phosphate 1-epimerase: OM418_08585; glucose-6-phosphate isomerase: pgi (OM418_01220).
* beta-D-Glucose 6-phosphate <=> D-Glucono-1,5-lactone 6-phosphate. beta-D-Glucose 6-phosphate + NADP+ <=> D-Glucono-1,5-lactone 6-phosphate + NADPH + H+ (R02736, EC 1.1.1.363, 1.1.1.49). Catalysed by glucose-6-phosphate 1-dehydrogenase: zwf (OM418_13340).
* D-Glucono-1,5-lactone 6-phosphate <=> 6-Phospho-D-gluconate. D-Glucono-1,5-lactone 6-phosphate + H2O <=> 6-Phospho-D-gluconate (R02035, EC 3.1.1.31). Catalysed by 6-phosphogluconolactonase: OM418_02395, pgl (OM418_06360).
* 6-Phospho-D-gluconate <=> D-Ribulose 5-phosphate. 6-Phospho-D-gluconate + NADP+ <=> D-Ribulose 5-phosphate + CO2 + NADPH + H+ (R01528, EC 1.1.1.44). Catalysed by 6-phosphogluconate dehydrogenase: gndA (OM418_14235).
* 6-Phospho-D-gluconate <=> D-Ribulose 5-phosphate. 6-Phospho-D-gluconate + NAD+ <=> D-Ribulose 5-phosphate + CO2 + NADH + H+ (R10221, EC 1.1.1.343). Catalysed by 6-phosphogluconate dehydrogenase: gndA.
* beta-D-Glucose 6-phosphate <=> D-Glucono-1,5-lactone 6-phosphate. beta-D-Glucose 6-phosphate + NAD+ <=> D-Glucono-1,5-lactone 6-phosphate + NADH + H+ (R10907, EC 1.1.1.363). Catalysed by glucose-6-phosphate 1-dehydrogenase: zwf.
* alpha-D-Glucose 6-phosphate <=> beta-D-Fructose 6-phosphate (R02740, EC 5.3.1.9). Catalysed by glucose-6-phosphate isomerase: pgi.
* alpha-D-Glucose 6-phosphate <=> D-Fructose 6-phosphate (R13199, EC 5.3.1.9). Catalysed by glucose-6-phosphate isomerase: pgi.
* D-Glucose 1-phosphate <=> D-Glucose 6-phosphate (R08639, EC 5.4.2.2). Catalysed by phosphoglucomutase: pgm.
* D-Glucose 6-phosphate <=> D-Glucose. ATP + D-Glucose <=> ADP + D-Glucose 6-phosphate (R00299, EC 2.7.1.2). Catalysed by glucokinase: glk (OM418_15795).
* D-Gluconic acid <=> 6-Phospho-D-gluconate. ATP + D-Gluconic acid <=> ADP + 6-Phospho-D-gluconate (R01737, EC 2.7.1.12). Catalysed by gluconokinase: gntK (OM418_01435).
* D-Glucose <=> D-Glucono-1,5-lactone. D-Glucose + Ubiquinone <=> D-Glucono-1,5-lactone + Ubiquinol (R06620, EC 1.1.5.2). Catalysed by quinoprotein glucose dehydrogenase: OM418_03770.
* D-Glucose 6-phosphate <=> D-Fructose 6-phosphate (R00771, EC 5.3.1.9). Catalysed by glucose-6-phosphate isomerase: pgi.
* 1D-myo-Inositol 3-phosphate <=> myo-Inositol. 1D-myo-Inositol 3-phosphate + H2O <=> myo-Inositol + Orthophosphate (R01187, EC 3.1.3.25). Catalysed by myo-inositol-1(or 4)-monophosphatase: suhB (OM418_16465).
* myo-Inositol <=> 2,4,6/3,5-Pentahydroxycyclohexanone. myo-Inositol + NAD+ <=> 2,4,6/3,5-Pentahydroxycyclohexanone + NADH + H+ (R01183, EC 1.1.1.18). Catalysed by myo-inositol 2-dehydrogenase / D-chiro-inositol 1-dehydrogenase: iolG (OM418_16235).
* Starch <=> D-Glucose 1-phosphate. Starch + Orthophosphate <=> Amylose + D-Glucose 1-phosphate (R02111, EC 2.4.1.1). Catalysed by glycogen phosphorylase: malP (OM418_20765), glgP (OM418_20795); 4-alpha-glucanotransferase: malQ (OM418_20760).
* Starch <=> Maltose + Dextrin. Starch <=> Dextrin + Maltose (R02112, EC 3.2.1.1). Catalysed by alpha-amylase: OM418_00775, amyA (OM418_13775); maltose alpha-D-glucosyltransferase / alpha-amylase: OM418_10680.
* Maltodextrin <=> Maltose. Maltodextrin + H2O <=> Maltose (R11262, EC 3.2.1.1). Catalysed by alpha-amylase: OM418_00775, amyA; maltose alpha-D-glucosyltransferase / alpha-amylase: OM418_10680.
* alpha,alpha-Trehalose <=> D-Glucose. alpha,alpha-Trehalose + H2O <=> 2 D-Glucose (R00010, EC 3.2.1.28). Catalysed by alpha,alpha-trehalase: OM418_13005, OM418_21010.
* L-Homoserine <=> O-Succinyl-L-homoserine. Succinyl-CoA + L-Homoserine <=> CoA + O-Succinyl-L-homoserine (R01777, EC 2.3.1.46). Catalysed by homoserine O-succinyltransferase/O-acetyltransferase: metA (OM418_01135).
* O-Succinyl-L-homoserine <=> Succinate + L-Cystathionine. O-Succinyl-L-homoserine + L-Cysteine <=> L-Cystathionine + Succinate (R03260, EC 2.5.1.48). Catalysed by cystathionine gamma-synthase: metB (OM418_21690).
* Succinate <=> Fumarate. Succinate + NAD+ <=> Fumarate + NADH + H+ (R00402, EC 1.3.1.6). Catalysed by fumarate reductase (NADH): OM418_13935.
* Succinate <=> Succinyl-CoA. ATP + Succinate + CoA <=> ADP + Orthophosphate + Succinyl-CoA (R00405, EC 6.2.1.5). Catalysed by succinyl-CoA synthetase alpha subunit: sucD (OM418_06175); succinyl-CoA synthetase beta subunit: sucC (OM418_06170).
* Succinate <=> Fumarate. Quinone + Succinate <=> Hydroquinone + Fumarate (R02164, EC 1.3.5.1). Catalysed by succinate dehydrogenase flavoprotein subunit: sdhA (OM418_06150); succinate dehydrogenase iron-sulfur subunit: sdhB (OM418_06155); succinate dehydrogenase cytochrome b subunit: sdhC (OM418_06140); succinate dehydrogenase membrane anchor subunit: sdhD (OM418_06145); succinate dehydrogenase flavoprotein subunit: frdA (OM418_01950); succinate dehydrogenase iron-sulfur subunit: OM418_01945; succinate dehydrogenase subunit C: frdC (OM418_01940); succinate dehydrogenase subunit D: frdD (OM418_01935).
* L-Threonine <=> Glycine. L-Threonine <=> Glycine + Acetaldehyde (R00751, EC 4.1.2.48). Catalysed by threonine aldolase: ltaE (OM418_07085).
* L-Threonine <=> 2-Oxobutanoate. L-Threonine <=> 2-Oxobutanoate + Ammonia (R00996, EC 4.3.1.19). Catalysed by threonine dehydratase: tdcB, ilvA.
* Fe-coproporphyrin III <=> Coproporphyrin III. Fe-coproporphyrin III + 2 H+ <=> Coproporphyrin III + Fe2+ (R11329, EC 4.99.1.9). Catalysed by protoporphyrin/coproporphyrin ferrochelatase: hemH.
* Aminofructose 6-phosphate <=> Iminoerythrose 4-phosphate. Aminofructose 6-phosphate + D-Ribose 5-phosphate <=> Iminoerythrose 4-phosphate + Sedoheptulose 7-phosphate (R06590, EC 2.2.1.1). Catalysed by transketolase: OM418_15385, OM418_15390, tkt.
* Cadaverine <=> 5-Aminopentanal. Cadaverine + H2O + Oxygen <=> 5-Aminopentanal + Ammonia + Hydrogen peroxide (R06740, EC 1.4.3.21). Catalysed by primary-amine oxidase: tynA.
* AMP <=> ADP. ATP + AMP <=> 2 ADP (R00127, EC 2.7.4.3). Catalysed by adenylate kinase: adk (OM418_05050).
* IMP <=> 1-(5'-Phosphoribosyl)-5-formamido-4-imidazolecarboxamide. IMP + H2O <=> 1-(5'-Phosphoribosyl)-5-formamido-4-imidazolecarboxamide (R01127, EC 3.5.4.10). Catalysed by phosphoribosylaminoimidazolecarboxamide formyltransferase / IMP cyclohydrolase: purH (OM418_01115).
* IMP <=> Xanthosine 5'-phosphate. IMP + NAD+ + H2O <=> Xanthosine 5'-phosphate + NADH + H+ (R01130, EC 1.1.1.205). Catalysed by IMP dehydrogenase: guaB (OM418_16305).
* Xanthosine 5'-phosphate <=> Xanthine. Xanthosine 5'-phosphate + Diphosphate <=> Xanthine + 5-Phospho-alpha-D-ribose 1-diphosphate (R02142, EC 2.4.2.22, 2.4.2.8). Catalysed by hypoxanthine phosphoribosyltransferase: hpt (OM418_03775); xanthine phosphoribosyltransferase: gpt (OM418_04295).
* Xanthosine 5'-phosphate <=> Xanthosine. Xanthosine 5'-phosphate + H2O <=> Xanthosine + Orthophosphate (R02719, EC 3.1.3.5). Catalysed by 5'-nucleotidase: nagD (OM418_05985); 5'/3'-nucleotidase: surE (OM418_17465); 5'-nucleotidase / UDP-sugar diphosphatase: ushA (OM418_05075).
* Xanthosine <=> Xanthine. Xanthosine + Orthophosphate <=> Xanthine + alpha-D-Ribose 1-phosphate (R02297, EC 2.4.2.1). Catalysed by purine-nucleoside phosphorylase: xapA (OM418_15895); purine-nucleoside phosphorylase: deoD (OM418_03100); purine/pyrimidine-nucleoside phosphorylase: ppnP (OM418_04560).
* L-Asparagine <=> L-Aspartate. ATP + L-Aspartate + Ammonia <=> AMP + Diphosphate + L-Asparagine (R00483, EC 6.3.1.1). Catalysed by aspartate--ammonia ligase: asnA (OM418_22125).
* L-Asparagine <=> L-Aspartate. L-Asparagine + H2O <=> L-Aspartate + Ammonia (R00485, EC 3.5.1.1). Catalysed by L-asparaginase: ansA (OM418_08615); L-asparaginase / beta-aspartyl-peptidase: iaaA (OM418_06730).
* Sulfate <=> Adenylyl sulfate. ATP + Sulfate <=> Diphosphate + Adenylyl sulfate (R00529, EC 2.7.7.4). Catalysed by sulfate adenylyltransferase subunit 1: cysN (OM418_17500); sulfate adenylyltransferase subunit 2: cysD (OM418_17505).
* L-Asparagine <=> L-Aspartate. ATP + L-Aspartate + L-Glutamine + H2O <=> AMP + Diphosphate + L-Asparagine + L-Glutamate (R00578, EC 6.3.5.4). Catalysed by asparagine synthase (glutamine-hydrolysing): asnB (OM418_05980).
* N-Acetylornithine <=> L-Ornithine. N-Acetylornithine + H2O <=> Acetate + L-Ornithine (R00669, EC 3.5.1.16). Catalysed by acetylornithine deacetylase: argE (OM418_21650).
* Ethanol <=> Acetaldehyde. Ethanol + NADP+ <=> Acetaldehyde + NADPH + H+ (R00746, EC 1.1.1.2). Catalysed by alcohol/geraniol dehydrogenase (NADP+): OM418_19850.
* Ethanol <=> Acetaldehyde. Ethanol + NAD+ <=> Acetaldehyde + NADH + H+ (R00754, EC 1.1.1.1). Catalysed by S-(hydroxymethyl)glutathione dehydrogenase / alcohol dehydrogenase: OM418_10630; acetaldehyde dehydrogenase / alcohol dehydrogenase: adhE (OM418_12530); alcohol dehydrogenase, propanol-preferring: adhP (OM418_11505); alcohol dehydrogenase: fucO (OM418_21865).
* 5-Phosphoribosylamine <=> 5-Phospho-alpha-D-ribose 1-diphosphate. 5-Phosphoribosylamine + Diphosphate + L-Glutamate <=> L-Glutamine + 5-Phospho-alpha-D-ribose 1-diphosphate + H2O (R01072, EC 2.4.2.14). Catalysed by amidophosphoribosyltransferase: purF (OM418_15480).
* L-Leucine <=> 4-Methyl-2-oxopentanoate. L-Leucine + 2-Oxoglutarate <=> 4-Methyl-2-oxopentanoate + L-Glutamate (R01090, EC 2.6.1.42). Catalysed by branched-chain amino acid aminotransferase: ilvE.
* alpha-D-Glucose <=> beta-D-Glucose (R01602, EC 5.1.3.3). Catalysed by aldose 1-epimerase: galM (OM418_06305).
* beta-D-Glucose <=> beta-D-Glucose 6-phosphate. ATP + beta-D-Glucose <=> ADP + beta-D-Glucose 6-phosphate (R01600, EC 2.7.1.2). Catalysed by glucokinase: glk.
* Apo-[acyl-carrier protein] <=> Acyl-carrier protein. CoA + Apo-[acyl-carrier protein] <=> Adenosine 3',5'-bisphosphate + Acyl-carrier protein (R01625, EC 2.7.8.7). Catalysed by holo-[acyl-carrier protein] synthase: acpS (OM418_16565); enterobactin synthetase component D / holo-[acyl-carrier protein] synthase: entD.
* alpha-D-Glucose <=> alpha-D-Glucose 6-phosphate. ATP + alpha-D-Glucose <=> ADP + alpha-D-Glucose 6-phosphate (R01786, EC 2.7.1.2). Catalysed by glucokinase: glk.
* (S)-3-Hydroxybutanoyl-CoA <=> Acetoacetyl-CoA. (S)-3-Hydroxybutanoyl-CoA + NAD+ <=> Acetoacetyl-CoA + NADH + H+ (R01975, EC 1.1.1.35). Catalysed by 3-hydroxyacyl-CoA dehydrogenase / enoyl-CoA hydratase / 3-hydroxybutyryl-CoA epimerase: fadJ (OM418_15585); 3-hydroxyacyl-CoA dehydrogenase / enoyl-CoA hydratase / 3-hydroxybutyryl-CoA epimerase / enoyl-CoA isomerase: fadB (OM418_21190).
* N-Acetylornithine <=> N-Acetyl-L-glutamate 5-semialdehyde. N-Acetylornithine + 2-Oxoglutarate <=> N-Acetyl-L-glutamate 5-semialdehyde + L-Glutamate (R02283, EC 2.6.1.11). Catalysed by acetylornithine/N-succinyldiaminopimelate aminotransferase: OM418_20560.
* Prunasin <=> Mandelonitrile. Prunasin + H2O <=> Mandelonitrile + D-Glucose (R02558, EC 3.2.1.21). Catalysed by beta-glucosidase: bglX.
* (R,R)-Butane-2,3-diol <=> (R)-Acetoin. (R,R)-Butane-2,3-diol + NAD+ <=> (R)-Acetoin + NADH + H+ (R02946, EC 1.1.1.4). Catalysed by meso-butanediol dehydrogenase / (S,S)-butanediol dehydrogenase / diacetyl reductase: OM418_05465.
* Prunasin <=> Amygdalin. Prunasin + D-Glucose <=> Amygdalin + H2O (R02985, EC 3.2.1.21). Catalysed by beta-glucosidase: bglX.
* (S)-3-Hydroxybutanoyl-CoA <=> Crotonoyl-CoA. (S)-3-Hydroxybutanoyl-CoA <=> Crotonoyl-CoA + H2O (R03026, EC 4.2.1.17). Catalysed by enoyl-CoA hydratase: OM418_10190; 3-hydroxyacyl-CoA dehydrogenase / enoyl-CoA hydratase / 3-hydroxybutyryl-CoA epimerase: fadJ; 3-hydroxyacyl-CoA dehydrogenase / enoyl-CoA hydratase / 3-hydroxybutyryl-CoA epimerase / enoyl-CoA isomerase: fadB.
* (S,S)-Butane-2,3-diol <=> (S)-Acetoin. (S,S)-Butane-2,3-diol + NAD+ <=> (S)-Acetoin + NADH + H+ (R03707, EC 1.1.1.76). Catalysed by meso-butanediol dehydrogenase / (S,S)-butanediol dehydrogenase / diacetyl reductase: OM418_05465.
* 5-Phosphoribosylamine <=> 5'-Phosphoribosylglycinamide. ATP + 5-Phosphoribosylamine + Glycine <=> ADP + Orthophosphate + 5'-Phosphoribosylglycinamide (R04144, EC 6.3.4.13). Catalysed by phosphoribosylamine---glycine ligase: purD (OM418_01110).
* 5'-Phosphoribosylglycinamide <=> 5'-Phosphoribosyl-N-formylglycinamide. 10-Formyltetrahydrofolate + 5'-Phosphoribosylglycinamide <=> Tetrahydrofolate + 5'-Phosphoribosyl-N-formylglycinamide (R04325, EC 2.1.2.2). Catalysed by phosphoribosylglycinamide formyltransferase 1: purN (OM418_16155).
* 5'-Phosphoribosyl-N-formylglycinamide <=> 2-(Formamido)-N1-(5'-phosphoribosyl)acetamidine. ATP + 5'-Phosphoribosyl-N-formylglycinamide + L-Glutamine + H2O <=> ADP + Orthophosphate + 2-(Formamido)-N1-(5'-phosphoribosyl)acetamidine + L-Glutamate (R04463, EC 6.3.5.3). Catalysed by phosphoribosylformylglycinamidine synthase: purL (OM418_16525).
* 2-(Formamido)-N1-(5'-phosphoribosyl)acetamidine <=> Aminoimidazole ribotide. ATP + 2-(Formamido)-N1-(5'-phosphoribosyl)acetamidine <=> ADP + Orthophosphate + Aminoimidazole ribotide (R04208, EC 6.3.3.1). Catalysed by phosphoribosylformylglycinamidine cyclo-ligase: purM (OM418_16150).
* Aminoimidazole ribotide <=> 5-Carboxyamino-1-(5-phospho-D-ribosyl)imidazole. ATP + Aminoimidazole ribotide + HCO3- <=> ADP + Orthophosphate + 5-Carboxyamino-1-(5-phospho-D-ribosyl)imidazole (R07404, EC 6.3.4.18). Catalysed by 5-(carboxyamino)imidazole ribonucleotide synthase: purK (OM418_05160).
* 5-Carboxyamino-1-(5-phospho-D-ribosyl)imidazole <=> 1-(5-Phospho-D-ribosyl)-5-amino-4-imidazolecarboxylate (R07405, EC 5.4.99.18). Catalysed by 5-(carboxyamino)imidazole ribonucleotide mutase: purE (OM418_05165).
* 1-(5-Phospho-D-ribosyl)-5-amino-4-imidazolecarboxylate <=> 1-(5'-Phosphoribosyl)-5-amino-4-(N-succinocarboxamide)-imidazole. ATP + 1-(5-Phospho-D-ribosyl)-5-amino-4-imidazolecarboxylate + L-Aspartate <=> ADP + Orthophosphate + 1-(5'-Phosphoribosyl)-5-amino-4-(N-succinocarboxamide)-imidazole (R04591, EC 6.3.2.6). Catalysed by phosphoribosylaminoimidazole-succinocarboxamide synthase: OM418_16090.
* 1-(5'-Phosphoribosyl)-5-amino-4-(N-succinocarboxamide)-imidazole <=> 1-(5'-Phosphoribosyl)-5-amino-4-imidazolecarboxamide. 1-(5'-Phosphoribosyl)-5-amino-4-(N-succinocarboxamide)-imidazole <=> Fumarate + 1-(5'-Phosphoribosyl)-5-amino-4-imidazolecarboxamide (R04559, EC 4.3.2.2). Catalysed by adenylosuccinate lyase: purB (OM418_08450).
* 1-(5'-Phosphoribosyl)-5-amino-4-imidazolecarboxamide <=> 1-(5'-Phosphoribosyl)-5-formamido-4-imidazolecarboxamide. 10-Formyltetrahydrofolate + 1-(5'-Phosphoribosyl)-5-amino-4-imidazolecarboxamide <=> Tetrahydrofolate + 1-(5'-Phosphoribosyl)-5-formamido-4-imidazolecarboxamide (R04560, EC 2.1.2.3). Catalysed by phosphoribosylaminoimidazolecarboxamide formyltransferase / IMP cyclohydrolase: purH.
* 5'-Phosphoribosylglycinamide <=> 5'-Phosphoribosyl-N-formylglycinamide. Formate + ATP + 5'-Phosphoribosylglycinamide <=> ADP + Orthophosphate + 5'-Phosphoribosyl-N-formylglycinamide (R06974, EC 6.3.1.21). Catalysed by phosphoribosylglycinamide formyltransferase 2: purT (OM418_13325).
* (2S,3S)-3-Hydroxy-2-methylbutanoyl-CoA <=> 2-Methylacetoacetyl-CoA. (2S,3S)-3-Hydroxy-2-methylbutanoyl-CoA + NAD+ <=> 2-Methylacetoacetyl-CoA + NADH + H+ (R04203, EC 1.1.1.35). Catalysed by 3-hydroxyacyl-CoA dehydrogenase / enoyl-CoA hydratase / 3-hydroxybutyryl-CoA epimerase: fadJ; 3-hydroxyacyl-CoA dehydrogenase / enoyl-CoA hydratase / 3-hydroxybutyryl-CoA epimerase / enoyl-CoA isomerase: fadB.
* (2S,3S)-3-Hydroxy-2-methylbutanoyl-CoA <=> 2-Methylbut-2-enoyl-CoA. (2S,3S)-3-Hydroxy-2-methylbutanoyl-CoA <=> 2-Methylbut-2-enoyl-CoA + H2O (R04204, EC 4.2.1.17). Catalysed by enoyl-CoA hydratase: OM418_10190; 3-hydroxyacyl-CoA dehydrogenase / enoyl-CoA hydratase / 3-hydroxybutyryl-CoA epimerase: fadJ; 3-hydroxyacyl-CoA dehydrogenase / enoyl-CoA hydratase / 3-hydroxybutyryl-CoA epimerase / enoyl-CoA isomerase: fadB.
* 2-Octaprenyl-6-methoxy-1,4-benzoquinone <=> 2-Octaprenyl-3-methyl-6-methoxy-1,4-benzoquinone. 2-Octaprenyl-6-methoxy-1,4-benzoquinone + S-Adenosyl-L-methionine <=> 2-Octaprenyl-3-methyl-6-methoxy-1,4-benzoquinone + S-Adenosyl-L-homocysteine (R04990). Catalysed by demethylmenaquinone methyltransferase / 2-methoxy-6-polyprenyl-1,4-benzoquinol methylase: ubiE.
* 2-Octaprenyl-3-methyl-5-hydroxy-6-methoxy-1,4-benzoquinone <=> Ubiquinone-8. 2-Octaprenyl-3-methyl-5-hydroxy-6-methoxy-1,4-benzoquinone + S-Adenosyl-L-methionine <=> Ubiquinone-8 + S-Adenosyl-L-homocysteine (R05614, EC 2.1.1.64). Catalysed by 2-polyprenyl-6-hydroxyphenyl methylase / 3-demethylubiquinone-9 3-methyltransferase: ubiG.
* meso-2,3-Butanediol <=> (R)-Acetoin. meso-2,3-Butanediol + NAD+ <=> (R)-Acetoin + NADH + H+ (R10505, EC 1.1.1.-). Catalysed by meso-butanediol dehydrogenase / (S,S)-butanediol dehydrogenase / diacetyl reductase: OM418_05465.
* UDP-glucose <=> D-Glucose 1-phosphate. UTP + D-Glucose 1-phosphate <=> Diphosphate + UDP-glucose (R00289, EC 2.7.7.9). Catalysed by UTP--glucose-1-phosphate uridylyltransferase: galU (OM418_12545), galF (OM418_14295).
* D-Fructose <=> D-Fructose 6-phosphate. ATP + D-Fructose <=> ADP + D-Fructose 6-phosphate (R00760, EC 2.7.1.4). Catalysed by fructokinase: mak (OM418_04570), OM418_11395.
* Sucrose <=> D-Fructose. Sucrose + H2O <=> D-Fructose + D-Glucose (R00801, EC 3.2.1.20, 3.2.1.26). Catalysed by alpha-glucosidase: malZ (OM418_04610), OM418_06680; beta-fructofuranosidase: OM418_11380, OM418_14555.
* UDP-glucose <=> alpha,alpha'-Trehalose 6-phosphate. UDP-glucose + alpha-D-Glucose 6-phosphate <=> UDP + alpha,alpha'-Trehalose 6-phosphate (R02737, EC 2.4.1.15). Catalysed by trehalose 6-phosphate synthase: otsA (OM418_13570).
* alpha,alpha'-Trehalose 6-phosphate <=> alpha,alpha-Trehalose. alpha,alpha'-Trehalose 6-phosphate + H2O <=> alpha,alpha-Trehalose + Orthophosphate (R02778, EC 3.1.3.12). Catalysed by trehalose 6-phosphate phosphatase: otsB (OM418_13575).
* Enzyme N6-(dihydrolipoyl)lysine + NAD+ <=> Enzyme N6-(lipoyl)lysine + NADH + H+ (R07618, EC 1.8.1.4). Catalysed by dihydrolipoyl dehydrogenase: lpdA.
* Sinigrin-6-phosphate + H2O <=> Allyl isothiocyanate + Sulfate + D-Glucose 6-phosphate (R13792, EC 3.2.1.86). Catalysed by 6-phospho-beta-glucosidase: OM418_00210, OM418_06655, ascB (OM418_14710), OM418_16145, OM418_17300, OM418_18215, OM418_21265.

## Other genes on the map
* glpE (OM418_20785): thiosulfate sulfurtransferase GlpE [K02439; EC 2.8.1.1]
* plsX (OM418_08240): phosphate acyltransferase PlsX [K03621; EC 2.3.1.274]
* OM418_19550: SCP2 domain-containing protein [K24843]

## Modules complete in this genome
* Valine/isoleucine biosynthesis, pyruvate => valine / 2-oxobutanoate => isoleucine (M00019)
* Cysteine biosynthesis, serine => cysteine (M00021)
* Shikimate pathway, phosphoenolpyruvate + erythrose-4P => chorismate (M00022)
* Tryptophan biosynthesis, chorismate => tryptophan (M00023)
* Phenylalanine biosynthesis, chorismate => phenylpyruvate => phenylalanine (M00024)
* Riboflavin biosynthesis, plants and bacteria, GTP => riboflavin/FMN/FAD (M00125)
* C10-C20 isoprenoid biosynthesis, bacteria (M00364)
* Histidine biosynthesis, PRPP => histidine (M00026)
* Glyoxylate cycle (M00012)
* Menaquinone biosynthesis, chorismate (+ polyprenyl-PP) => menaquinol (M00116)
* Ubiquinone biosynthesis, prokaryotes, chorismate (+ polyprenyl-PP) => ubiquinol (M00117)
* Pantothenate biosynthesis, valine/L-aspartate => pantothenate (M00119)
* Threonine biosynthesis, aspartate => homoserine => threonine (M00018)
* Heme biosynthesis, plants and bacteria, glutamate => heme (M00121)
* C5 isoprenoid biosynthesis, non-mevalonate pathway (M00096)
* Trehalose biosynthesis, D-glucose-1P => trehalose (M00565)
* Leucine biosynthesis, 2-oxoisovalerate => 2-oxoisocaproate (M00432)
* Siroheme biosynthesis, glutamyl-tRNA => siroheme (M00846)
* dTDP-L-Rha biosynthesis, Glc-1P => dTDP-L-Rha (M00793)
* Aerobactin biosynthesis, lysine => aerobactin (M00918)
* Ubiquinone biosynthesis, O2-independent, prokaryotes, chorismate (+ polyprenyl-PP) => ubiquinol (M00989)
